One subsystem of iNovo (GLBRC/iNovo), a genome-scale metabolic model of an organism or community that the file does not name: 7 reactions and 8 genes.
The model file names no subsystems; reactions are grouped by the subsystem or pathway that their identifiers have in BiGG, VMH, KEGG or MetaCyc, so a group may be only a fragment of its pathway.

- 5,10-Methylenetetrahydrofolate + 3-Methyl-2-oxobutanoic acid + H2O => Tetrahydrofolate + 2-Dehydropantoate in the cytosol. 5,10-Methylenetetrahydrofolate:3-methyl-2-oxobutanoate hydroxymethyltransferase, encoded by Saro_2043.
- Pantoate + NADP+ <=> 2-Dehydropantoate + NADPH + H+ in the cytosol. (R)-Pantoate:NADP+ 2-oxidoreductase, encoded by Saro_1677 or Saro_3892 or Saro_3896.
- ATP + Pantothenate => ADP + D-4'-Phosphopantothenate; in the cytosol. ATP:pantothenate 4'-phosphotransferase, encoded by Saro_2285.
- CTP + D-4'-Phosphopantothenate; + L-Cysteine => CMP + Diphosphate + (R)-4'-Phosphopantothenoyl-L-cysteine in the cytosol. (R)-4'-phosphopantothenate:L-cysteine ligase, encoded by Saro_0591.
- (R)-4'-Phosphopantothenoyl-L-cysteine => Pantetheine 4'-phosphate + CO2 in the cytosol. N-[(R)-4'-Phosphopantothenoyl]-L-cysteine carboxy-lyase, encoded by Saro_0591.
- ATP + Pantetheine 4'-phosphate <=> Diphosphate + Dephospho-CoA in the cytosol. ATP:pantetheine-4'-phosphate adenylyltransferase, encoded by Saro_2252.
- ATP + Dephospho-CoA => ADP + CoA in the cytosol. ATP:dephospho-CoA 3'-phosphotransferase, encoded by Saro_0114.

Subsystem: Pantothenate and CoA biosynthesis